One subsystem of SRR9275266.asm1 (Gibbons-Lab/2021_microbiome_course_data), a genome-scale metabolic model of an organism or community that the file does not name: 47 reactions and 17 genes.
The model file names no subsystems; reactions are grouped by the subsystem or pathway that their identifiers have in BiGG, VMH, KEGG or MetaCyc, so a group may be only a fragment of its pathway.

reaction | equation | compartment | EC | gene rule | PMID
Adenylate kinase (Inorganic triphosphate) | AMP + Inorganic triphosphate <=> ADP + Diphosphate | cytosol | 2.7.4.3 | k79_309_251 | -
Adenylate kinase (Inorganic triphosphate) | AMP + Inorganic triphosphate <=> ADP + Diphosphate | cytosol | - | k79_309_251 | -
NCAIR synthetase and NCAIR mutase | 5-amino-1-(5-phospho-D-ribosyl)imidazole + ATP + Bicarbonate => 5-amino-1-(5-phospho-D-ribosyl)imidazole-4-carboxylate + ADP + H+ + Phosphate | cytosol | - | k79_96_33 | -
Aspartate carbamoyltransferase | L-Aspartate + Carbamoyl phosphate => N-Carbamoyl-L-aspartate + H+ + Phosphate | cytosol | - | k79_54_42 | -
ATP pyridoxal 5'-phosphotransferase | ATP + Pyridoxamine => ADP + Pyridoxamine 5'-phosphate + H+ | cytosol | - | k79_146_45 | -
DTTP cytidine 5'-phosphotransferase | Cytidine + DTTP <=> CMP + DTDP + H+ | cytosol | - | k79_260_70 | -
CMP deaminase | CMP + H2O + H+ => Ammonium + UMP | cytosol | 3.5.4.12 | k79_321_8 | -
CTP synthase  NH3 | ATP + Ammonium + UTP => ADP + CTP + 2 H+ + Phosphate | cytosol | 6.3.4.2 | k79_54_6 | -
Cytidine kinase (ATP) | ATP + Cytidine => ADP + CMP + H+ | cytosol | - | k79_260_70 | -
Cytidine kinase (GTP) | Cytidine + GTP => CMP + GDP + H+ | cytosol | - | k79_260_70 | -
Cytidylate kinase (dCMP,dGTP) | Cytidine + DGTP <=> CMP + DGDP + H+ | cytosol | - | k79_260_70 | -
DATP cytidine 5'-phosphotransferase | Cytidine + DATP => CMP + DADP + H+ | cytosol | - | k79_260_70 | -
DATP uridine 5'-phosphotransferase | DATP + Uridine => DADP + UMP + H+ | cytosol | - | k79_260_70 | -
DCTP cytidine 5'-phosphotransferase | Cytidine + DCTP => CMP + DCDP + H+ | cytosol | - | k79_260_70 | -
DGTP uridine 5'-phosphotransferase | DGTP + Uridine => DGDP + UMP + H+ | cytosol | - | k79_260_70 | -
Dihydoorotic acid dehydrogenase NAD | (S)-Dihydroorotate + NAD+ => H+ + NADH + Orotate | cytosol | - | k79_134_53 and k79_134_54 | -
Deoxyribokinase | ATP + Deoxyribose => 2-Deoxy-D-ribose 5-phosphate + ADP + H+ | cytosol | - | k79_197_32 | -
DTTP uridine 5'-phosphotransferase | DTTP + Uridine => DTDP + UMP + H+ | cytosol | - | k79_260_70 | -
DUTP cytidine 5'-phosphotransferase | Cytidine + DUTP => CMP + DUDP + H+ | cytosol | - | k79_260_70 | -
DUTP uridine 5'-phosphotransferase | DUTP + Uridine => DUDP + UMP + H+ | cytosol | - | k79_260_70 | -
Glutamyl-tRNA synthetase | ATP + L-Glutamate + TRNA (Glu) => AMP + L-Glutamyl-tRNA(Glu) + Diphosphate | cytosol | - | k79_225_4 | -
5-Methylcytosine aminohydrolase | 5-Methylcytosine + H2O + H+ => Ammonium + Thymine | cytosol | 3.5.4.1 | k79_309_44 | -
Nucleoside triphosphate pyrophosphorylase (ditp) | DITP(4-) + H2O => DIMP C10H12N4O7P + Diphosphate + H+ | cytosol | - | k79_245_6 | -
Nucleoside triphosphate pyrophosphorylase (xtp) | H2O + XTP => Diphosphate + Xanthosine 5'-phosphate + H+ | cytosol | - | k79_245_6 | -
Nucleoside triphosphate pyrophosphorylase (dgtp) | DGTP + H2O => DGMP + Diphosphate + H+ | cytosol | - | k79_245_6 | -
Nucleoside triphosphate pyrophosphorylase (gtp) | GTP + H2O => GMP + Diphosphate + H+ | cytosol | - | k79_245_6 | -
Nucleoside triphosphate pyrophosphorylase (utp) | H2O + UTP => Diphosphate + UMP + H+ | cytosol | - | k79_245_6 | -
Nucleoside triphosphate pyrophosphorylase (itp) | H2O + ITP => IMP + Diphosphate + H+ | cytosol | - | k79_245_6 | -
Purine-nucleoside phosphorylase (Adenosine) | Adenosine + Phosphate <=> Adenine + Alpha-D-Ribose 1-phosphate | cytosol | - | k79_179_19 | -
Purine-nucleoside phosphorylase (Deoxyadenosine) | Deoxyadenosine + Phosphate <=> 2-Deoxy-D-ribose 1-phosphate + Adenine | cytosol | - | k79_179_19 | -
Deoxyuridine phosphorylase | Deoxyuridine + Phosphate <=> 2-Deoxy-D-ribose 1-phosphate + Uracil | cytosol | - | k79_179_19 | -
Purine-nucleoside phosphorylase (Deoxyguanosine) | Deoxyguanosine + Phosphate <=> 2-Deoxy-D-ribose 1-phosphate + Guanine | cytosol | - | k79_179_19 | -
Purine-nucleoside phosphorylase (Deoxyinosine) | Deoxyinosine + Phosphate <=> 2-Deoxy-D-ribose 1-phosphate + Hypoxanthine | cytosol | - | k79_179_19 | -
Purine-nucleoside phosphorylase (Inosine) | Inosine + Phosphate <=> Hypoxanthine + Alpha-D-Ribose 1-phosphate | cytosol | - | k79_179_19 | -
Purine-nucleoside phosphorylase (Xanthosine) | Phosphate + Xanthosine <=> Alpha-D-Ribose 1-phosphate + Xanthine | cytosol | - | k79_179_19 | -
Pyrimidine-nucleoside phosphorylase (cytosine) | Cytidine + Phosphate <=> Cytosine + Alpha-D-Ribose 1-phosphate | cytosol | - | - | -
Purine-nucleoside phosphorylase (Guanosine) | Guanosine + Phosphate => Guanine + Alpha-D-Ribose 1-phosphate | cytosol | - | k79_179_19 | -
Thymidine kinase (ATP:thymidine) | ATP + Thymidine => ADP + DTMP + H+ | cytosol | - | k79_209_8 | -
UTP cytidine 5'-phosphotransferase | Cytidine + UTP => CMP + UDP + H+ | cytosol | - | k79_260_70 | -
DCTP uridine 5'-phosphotransferase | DCTP + Uridine => DCDP + UMP + H+ | cytosol | - | k79_260_70 | -
UTP uridine 5'-phosphotransferase | Uridine + UTP => UDP + UMP + H+ | cytosol | - | k79_260_70 | -
Uridine kinase (ATP:Uridine) | ATP + Uridine => ADP + UMP + H+ | cytosol | - | k79_260_70 | -
Uridine kinase (GTP:Uridine) | GTP + Uridine => GDP + UMP + H+ | cytosol | - | k79_260_70 | -
Uridine kinase (ITP:Uridine) | ITP + Uridine => IDP + UMP + H+ | cytosol | - | k79_260_70 | -
ITP cytidine 5'-phosphotransferase | Cytidine + ITP => CMP + IDP + H+ | cytosol | - | k79_36_23 | -
Deoxyuridine kinase (ATP:Deoxyuridine) | ATP + Deoxyuridine => ADP + DUMP + H+ | cytosol | - | k79_209_8 | -
5'-nucleotidase (dUMP) | DUMP + H2O => Deoxyuridine + Phosphate | cytosol | - | k79_144_56 or k79_209_8 | -

Genes: k79_309_251, k79_96_33, k79_54_42, k79_146_45, k79_260_70, k79_321_8, k79_54_6, k79_134_53, k79_134_54, k79_197_32, k79_209_8, k79_179_19, k79_225_4, k79_309_44, k79_144_56, k79_245_6, k79_36_23

Subsystem: Nucleotide Metabolism